A KEGG organism pathway
Organism: Wolbachia endosymbiont of Delia radicum (Prokaryotes > Bacteria > Alphaproteobacteria > Wolbachia)
Projected from a reference pathway through KEGG orthologs, so not all of it need apply to this organism.

[Reaction sequence 1]
1) Pyruvate + Thiamin diphosphate => 2-(alpha-Hydroxyethyl)thiamine diphosphate. Pyruvate + Thiamin diphosphate <=> 2-(alpha-Hydroxyethyl)thiamine diphosphate + CO2 (R00014, EC 1.2.4.1). Catalysed by pyruvate dehydrogenase E1 component subunit alpha: pdhA (L2227_00860); pyruvate dehydrogenase E1 component subunit beta: L2227_01670.
2) 2-(alpha-Hydroxyethyl)thiamine diphosphate + Enzyme N6-(lipoyl)lysine <=> [Dihydrolipoyllysine-residue acetyltransferase] S-acetyldihydrolipoyllysine + Thiamin diphosphate (R03270, EC 1.2.4.1). Catalysed by pyruvate dehydrogenase E1 component subunit alpha: pdhA; pyruvate dehydrogenase E1 component subunit beta: L2227_01670.
3) [Dihydrolipoyllysine-residue acetyltransferase] S-acetyldihydrolipoyllysine <=> Acetyl-CoA + Enzyme N6-(dihydrolipoyl)lysine. Acetyl-CoA + Enzyme N6-(dihydrolipoyl)lysine <=> CoA + [Dihydrolipoyllysine-residue acetyltransferase] S-acetyldihydrolipoyllysine (R02569, EC 2.3.1.12). Catalysed by pyruvate dehydrogenase E2 component (dihydrolipoyllysine-residue acetyltransferase): L2227_06330.
- Alternative to steps 1-3: Pyruvate => Acetyl-CoA. Pyruvate + CoA + NAD+ <=> Acetyl-CoA + CO2 + NADH + H+ (R00209, EC 1.2.1.104). Catalysed by pyruvate dehydrogenase E1 component subunit alpha: pdhA; pyruvate dehydrogenase E1 component subunit beta: L2227_01670; dihydrolipoyl dehydrogenase: lpdA (L2227_01175), lpdA (L2227_07560); pyruvate dehydrogenase E2 component (dihydrolipoyllysine-residue acetyltransferase): L2227_06330.
4) Enzyme N6-(dihydrolipoyl)lysine <=> Enzyme N6-(lipoyl)lysine. Enzyme N6-(dihydrolipoyl)lysine + NAD+ <=> Enzyme N6-(lipoyl)lysine + NADH + H+ (R07618, EC 1.8.1.4). Catalysed by dihydrolipoyl dehydrogenase: lpdA.

[Reaction sequence 2 (genes listed for only part of it)]
1) Oxaloacetate => Phosphoenolpyruvate. Reaction R00431 or R00726 or R00341. No gene is listed for this step.
2) Phosphoenolpyruvate <=> 2-Phospho-D-glycerate. 2-Phospho-D-glycerate <=> Phosphoenolpyruvate + H2O (R00658, EC 4.2.1.11). Catalysed by enolase 1/2/3: eno (L2227_02290).
3) 2-Phospho-D-glycerate <=> 3-Phospho-D-glycerate (R01518, EC 5.4.2.12). Catalysed by 2,3-bisphosphoglycerate-independent phosphoglycerate mutase: gpmI (L2227_00480).
4) 3-Phospho-D-glycerate <=> 3-Phospho-D-glyceroyl phosphate. ATP + 3-Phospho-D-glycerate <=> ADP + 3-Phospho-D-glyceroyl phosphate (R01512, EC 2.7.2.3). Catalysed by phosphoglycerate kinase: L2227_06285.
5) 3-Phospho-D-glyceroyl phosphate <=> D-Glyceraldehyde 3-phosphate. D-Glyceraldehyde 3-phosphate + Orthophosphate + NAD+ <=> 3-Phospho-D-glyceroyl phosphate + NADH + H+ (R01061, EC 1.2.1.12). Catalysed by glyceraldehyde 3-phosphate dehydrogenase (phosphorylating): L2227_01030.
6) D-Glyceraldehyde 3-phosphate <=> Glycerone phosphate (R01015, EC 5.3.1.1). Catalysed by triosephosphate isomerase (TIM): L2227_04865.
7) Glycerone phosphate + D-Glyceraldehyde 3-phosphate <=> D-Fructose 1,6-bisphosphate. D-Fructose 1,6-bisphosphate <=> Glycerone phosphate + D-Glyceraldehyde 3-phosphate (R01068, EC 4.1.2.13). Catalysed by fructose-bisphosphate aldolase, class I: L2227_04560.
8) D-Fructose 1,6-bisphosphate => D-Fructose 6-phosphate. D-Fructose 1,6-bisphosphate + H2O <=> D-Fructose 6-phosphate + Orthophosphate (R00762, EC 3.1.3.11). Catalysed by fructose-1,6-bisphosphatase II: glpX (L2227_00710).

[Further reactions]
- Pyruvate <=> Phosphoenolpyruvate. ATP + Pyruvate + Orthophosphate <=> AMP + Phosphoenolpyruvate + Diphosphate (R00206, EC 2.7.9.1). Catalysed by pyruvate, orthophosphate dikinase: ppdK (L2227_00700).

The pathway described above: Glycolysis / Gluconeogenesis - Wolbachia endosymbiont of Delia radicum
KEGG pathway wej00010
Class: Metabolism > Carbohydrate metabolism

[Modules complete in this genome]
- Pyruvate oxidation, pyruvate => acetyl-CoA (M00307)
